Organism: Caenorhabditis elegans
Category: Metabolic

Summary:
A triglyceride (TG, triacylglycerol, TAG, or triacylglyceride) is an ester derived from glycerol and three fatty acids. Triglycerides are the main constituents of body fat in humans and other animals, as well as vegetable fat (Wikipedia). De novo biosynthesis of triglycerides is also known as the phosphatidic acid pathway. All membrane-localized enzymes are coloured dark green in the image. First, dihydroxyacetone phosphate (or glycerone phosphate) from glycolysis is used by the cytoplasmic enzyme glycerol-3-phosphate dehydrogenase [NAD(+)] to synthesize sn-glycerol 3-phosphate. Second, the mitochondrial outer membrane enzyme glycerol-3-phosphate acyltransferase esterifies an acyl-group to the sn-1 position of sn-glycerol 3-phosphate to form 1-acyl-sn-glycerol 3-phosphate (lysophosphatidic acid or LPA). The next three steps are localized to the endoplasmic reticulum membrane. The enzyme 1-acyl-sn-glycerol-3-phosphate acyltransferase converts LPA into phosphatidic acid (1,2-diacyl-sn-glycerol 3-phosphate) by esterifying an acyl-group to the sn-2 position of the glycerol backbone. Next, phosphatidate phosphatase catalyzes the conversion of phosphatidic acid into diacylglycerol. Last, the enzyme diacylglycerol O-acyltransferase synthesizes triacylglycerol from diacylglycerol and a fatty acyl-CoA.

Reactions and transport:
1. NADH + Dihydroxyacetone phosphate + Hydrogen Ion => NAD + Glycerol 3-phosphate; catalyst: Glycerol-3-phosphate dehydrogenase [NAD(+)], cytoplasmic (gpdh-2)
2. Eicosanoyl-CoA + Glycerol 3-phosphate => Coenzyme A + LPA(20:0/0:0); catalyst: Probable glycerol-3-phosphate acyltransferase, mitochondrial (acl-6)
3. Transport: LPA(20:0/0:0) [Mitochondrial Outer Membrane] => LPA(20:0/0:0) [Endoplasmic Reticulum Membrane]
4. LPA(20:0/0:0) + Dihomo-gamma-Linolenoyl-CoA => Coenzyme A + PA(20:0/20:3(8Z,11Z,14Z)); catalyst: Putative 1-acyl-sn-glycerol-3-phosphate acyltransferase acl-1 (acl-1)
5. Water + PA(20:0/20:3(8Z,11Z,14Z)) => DG(20:0/20:3(8Z,11Z,14Z)/0:0) + Phosphate; catalyst: LiPIN (Mammalian lipodystrophy associated) homolog (lpin-1)
6. DG(20:0/20:3(8Z,11Z,14Z)/0:0) + Eicosapentaenoyl-CoA => Coenzyme A + TG(20:0/20:3(8Z,11Z,14Z)/20:5(5Z,8Z,11Z,14Z,17Z)); catalyst: O-acyltransferase (mboa-2)

Linked pathways:
Glycolysis via Dihydroxyacetone phosphate

Proteins:
Probable glycerol-3-phosphate dehydrogenase 2 (gpdh-2, P34517); O-acyltransferase (mboa-2, Q9NCE1); LiPIN (Mammalian lipodystrophy associated) homolog (lpin-1, Q9XXT5); Putative 1-acyl-sn-glycerol-3-phosphate acyltransferase acl-1 (acl-1, Q93841); Probable glycerol-3-phosphate acyltransferase, mitochondrial (acl-6, Q22949)

Metabolites:
Coenzyme A; DG(20:0/20:3(8Z,11Z,14Z)/0:0); Dihomo-gamma-Linolenoyl-CoA; Dihydroxyacetone phosphate; Eicosanoyl-CoA; Eicosapentaenoyl-CoA; Glycerol 3-phosphate; Hydrogen Ion; LPA(20:0/0:0); NAD; NADH; PA(20:0/20:3(8Z,11Z,14Z)); Phosphate; TG(20:0/20:3(8Z,11Z,14Z)/20:5(5Z,8Z,11Z,14Z,17Z)); Water

Pathway: De Novo Triacylglycerol Biosynthesis TG(20:0/20:3(8Z,11Z,14Z)/20:5(5Z,8Z,11Z,14Z,17Z)) (SMP0086362, PW087381)